Transport in an organism or community that the file does not name (part 2 of 2)
Subsystem of SRR9222442.asm1 (Gibbons-Lab/2021_microbiome_course_data), a genome-scale metabolic model of an organism or community that the file does not name. It holds 231 reactions and 192 genes.
The model file names no subsystems; reactions are grouped by the subsystem or pathway that their identifiers have in BiGG, VMH, KEGG or MetaCyc, so a group may be only a fragment of its pathway.

- ATP [cytosol] + H2O [cytosol] + Maltohexaose [extracellular space] → ADP [cytosol] + H+ [cytosol] + Maltohexaose [cytosol] + Phosphate [cytosol]. Maltohexaose transport via ABC system, encoded by k141_834_106 and k141_834_107.
- ATP [cytosol] + H2O [cytosol] + Maltotriose [extracellular space] → ADP [cytosol] + H+ [cytosol] + Maltotriose [cytosol] + Phosphate [cytosol]. Maltotriose transport via ABC system (EC 3.6.3), encoded by k141_834_106 and k141_834_107.
- ATP [cytosol] + H2O [cytosol] + Maltose [extracellular space] → ADP [cytosol] + H+ [cytosol] + Maltose [cytosol] + Phosphate [cytosol]. Maltose transport via ABC system (EC 3.6.3.19), encoded by k141_834_106 or k141_834_107 or (k141_834_105 and k141_834_106) or (k141_110_71 and k141_2_161 and k141_834_107).
- Maltose [extracellular space] + Phosphoenolpyruvate [cytosol] → Maltose 6'-phosphate [cytosol] + Pyruvate [cytosol]. Maltose transport via PEP:Pyr PTS, encoded by k141_185_90 or (k141_185_89 and k141_794_169) or (k141_185_90 and k141_47_137).
- H+ [extracellular space] + L-Malate [extracellular space] → H+ [cytosol] + L-Malate [cytosol]. L malate reversible transport via proton symport, encoded by k141_2_48 or k141_613_156 or k141_681_126.
- L-Malate [extracellular space] + Sodium [extracellular space] → L-Malate [cytosol] + Sodium [cytosol]. Namalate symporter, encoded by k141_110_46 or k141_613_156.
- L-Malate [extracellular space] + Sodium [extracellular space] → L-Malate [periplasm] + Sodium [periplasm]. Na+/malate symporter, encoded by k141_613_156.
- H+ [extracellular space] + D-Mannose 1-phosphate [extracellular space] ⇌ H+ [cytosol] + D-Mannose 1-phosphate [cytosol]. MAN1P transport inout via proton symport, no gene assigned.
- ATP [cytosol] + H2O [cytosol] + Mannobiose (beta-1,4) [extracellular space] → ADP [cytosol] + H+ [cytosol] + Mannobiose (beta-1,4) [cytosol] + Phosphate [cytosol]. Mannobiose transport via ABC transporter, encoded by k141_645_245 and k141_794_120.
- ATP [cytosol] + H2O [cytosol] + Mannotriose (beta-1,4) [extracellular space] → ADP [cytosol] + H+ [cytosol] + Mannotriose (beta-1,4) [cytosol] + Phosphate [cytosol]. Mannotriose transport via ABC transporter, encoded by k141_645_245 and k141_794_120.
- D-Mannose [extracellular space] + Phosphoenolpyruvate [cytosol] → D-Mannose 6-phosphate [cytosol] + Pyruvate [cytosol]. D-mannose transport via PEP:Pyr PTS, encoded by k141_185_90 or k141_613_5 or k141_613_6 or k141_613_7 or k141_613_8 or k141_834_76 or (k141_185_90 and k141_47_137) or (k141_185_90 and k141_613_6) or (k141_185_90 and k141_613_7) or (k141_613_6 and k141_613_7).
- ATP [cytosol] + H2O [cytosol] + D-Methionine [extracellular space] → ADP [cytosol] + H+ [cytosol] + D-Methionine [cytosol] + Phosphate [cytosol]. D-methionine transport via ABC system, encoded by k141_794_76 or (k141_47_169 and k141_47_170) or (k141_47_170 and k141_789_74) or (k141_47_169 and k141_47_170 and k141_645_402) or (k141_47_169 and k141_47_170 and k141_794_207) or (k141_47_168 and k141_47_169 and k141_47_170 and k141_794_207).
- ATP [cytosol] + H2O [cytosol] + L-Methionine Sulfoxide [extracellular space] → ADP [cytosol] + H+ [cytosol] + L-Methionine Sulfoxide [cytosol] + Phosphate [cytosol]. L-Methionine S-oxide transport via ABC system, encoded by k141_789_74 or k141_794_207.
- ATP [cytosol] + H2O [cytosol] + L-methionine-R-sulfoxide [extracellular space] → ADP [cytosol] + H+ [cytosol] + L-methionine-R-sulfoxide [cytosol] + Phosphate [cytosol]. L-Methionine R-oxide transport via ABC system, encoded by k141_789_74 or k141_794_207.
- ATP [cytosol] + H2O [cytosol] + L methionine R oxide [extracellular space] → ADP [cytosol] + H+ [cytosol] + L methionine R oxide [cytosol] + Phosphate [cytosol]. L methionine R oxide transport via ABC system, encoded by k141_794_76 or (k141_47_169 and k141_47_170 and k141_645_402).
- ATP [cytosol] + H2O [cytosol] + L Methionine S oxide [extracellular space] → ADP [cytosol] + H+ [cytosol] + L Methionine S oxide [cytosol] + Phosphate [cytosol]. L methionine S oxide transport via ABC system, encoded by k141_794_76 or (k141_47_169 and k141_47_170 and k141_645_402).
- ATP [cytosol] + H2O [cytosol] + L-Methionine [extracellular space] → ADP [cytosol] + H+ [cytosol] + L-Methionine [cytosol] + Phosphate [cytosol]. L-methionine transport via ABC system, encoded by k141_1016_87 or k141_47_169 or k141_47_170 or k141_681_345 or k141_794_76 or k141_811_41 or (k141_47_168 and k141_47_169) or (k141_47_169 and k141_47_170) or (k141_47_169 and k141_645_402) or (k141_47_169 and k141_794_207) or (k141_47_170 and k141_789_74) or (k141_47_170 and k141_794_207) or (k141_47_169 and k141_47_170 and k141_645_402) or (k141_47_169 and k141_47_170 and k141_789_74) or (k141_47_169 and k141_47_170 and k141_794_207).
- Fumarate [extracellular space] + Sodium [extracellular space] → Fumarate [cytosol] + Sodium [cytosol]. Na+/fumarate symporter, encoded by k141_110_46.
- D-Mannitol 1-phosphate [extracellular space] ⇌ D-Mannitol 1-phosphate [cytosol]. D-Mannitol 1-phosphate transport (transport mechanism unknown - evidence from biolog data), no gene assigned.
- D-Mannitol [extracellular space] + Phosphoenolpyruvate [cytosol] → D-Mannitol 1-phosphate [cytosol] + Pyruvate [cytosol]. Mannitol transport via PEP:Pyr PTS, encoded by k141_185_90 or k141_834_76.
- ATP [cytosol] + H2O [cytosol] + Methanesulfonate [extracellular space] → ADP [cytosol] + H+ [cytosol] + Methanesulfonate [cytosol] + Phosphate [cytosol]. Methanesulfonate transport via ABC system, encoded by k141_834_12.
- 4 H+ [cytosol] + Sodium [cytosol] + NADH [cytosol] + Ubiquinone-8 [cytosol] → 3 H+ [periplasm] + Sodium [periplasm] + NAD+ [cytosol] + Ubiquinol-8 [cytosol]. NADH: quinone oxidoreductas, NQR-type, encoded by k141_436_38 and k141_436_39 and k141_436_40 and k141_436_41 and k141_436_42 and k141_436_43.
- 2 H+ [extracellular space] + Sodium [cytosol] → 2 H+ [cytosol] + Sodium [extracellular space]. Sodium proton antiporter (H:NA is 2), encoded by k141_1026_14 or k141_208_26 or (k141_1026_14 and k141_789_106).
- H+ [extracellular space] + Nitrate [extracellular space] → H+ [cytosol] + Nitrate [cytosol]. Nitrate transport in via proton symport, encoded by k141_1016_113.
- H+ [periplasm] + Octadecanoate (n-C18:0) [periplasm] → H+ [cytosol] + Octadecanoate (n-C18:0) [cytosol]. Octadecanoate transport via proton symport, encoded by k141_208_83.
- H+ [periplasm] + Octadecenoate (n-C18:1) [periplasm] → H+ [cytosol] + Octadecenoate (n-C18:1) [cytosol]. Octadecenoate transport via proton symport, encoded by k141_208_83.
- Oxalate [extracellular space] ⇌ Oxalate [cytosol]. OXAt_1, no gene assigned.
- H+ [extracellular space] + L-Phenylalanine [extracellular space] → H+ [cytosol] + L-Phenylalanine [cytosol]. L phenylalanine reversible transport via proton symport, encoded by k141_645_111 or k141_645_130 or k141_681_228.
- Pimelate [extracellular space] → Pimelate [cytosol]. PIMEtr, no gene assigned.
- ATP [cytosol] + H2O [cytosol] + Phosphate [extracellular space] → ADP [cytosol] + H+ [cytosol] + 2 Phosphate [cytosol]. Phosphate transport via ABC system (EC 3.6.3.27), encoded by k141_794_196 or k141_794_70 or k141_794_71 or k141_794_72 or (k141_794_70 and k141_794_72) or (k141_794_71 and k141_794_72) or (k141_794_70 and k141_794_71 and k141_794_72).
- 3 Sodium [extracellular space] + Phosphate [extracellular space] → 3 Sodium [cytosol] + Phosphate [cytosol]. Phosphate transport in/out via three Na+ symporter, encoded by k141_193_6 or k141_834_81.
- ATP [cytosol] + H2O [cytosol] + Diphosphate [extracellular space] → ADP [cytosol] + H+ [cytosol] + Phosphate [cytosol] + Diphosphate [cytosol]. Diphosphate transport in via ABC system, encoded by k141_794_72.
- H+ [extracellular space] + Diphosphate [extracellular space] → H+ [cytosol] + Diphosphate [cytosol]. Diphosphate transporter,, encoded by k141_794_196.
- ATP [cytosol] + H2O [cytosol] + Proline-histidine-glutamine tripeptide [extracellular space] → ADP [cytosol] + H+ [cytosol] + Phosphate [cytosol] + Proline-histidine-glutamine tripeptide [cytosol]. Tripeptide Opp3 transport, encoded by k141_645_250 and k141_645_252 and k141_645_253 and k141_645_254 and k141_645_255.
- ATP [cytosol] + H2O [cytosol] + L-Proline [extracellular space] → ADP [cytosol] + H+ [cytosol] + Phosphate [cytosol] + L-Proline [cytosol]. L-proline transport via ABC system, encoded by k141_1016_87 or k141_47_170 or k141_681_15 or k141_681_345 or k141_794_76 or k141_811_41 or (k141_811_16 and k141_811_17).
- ATP [cytosol] + H2O [cytosol] + Putrescine [extracellular space] → ADP [cytosol] + H+ [cytosol] + Phosphate [cytosol] + Putrescine [cytosol]. Putrescine transport via ABC system (EC 3.6.3.31), encoded by k141_110_92 or k141_2_163 or (k141_2_160 and k141_2_161 and k141_2_163) or (k141_2_161 and k141_2_162 and k141_2_163) or (k141_2_160 and k141_2_161 and k141_2_162 and k141_2_163).
- Agmatine [periplasm] + Putrescine [cytosol] ⇌ Agmatine [cytosol] + Putrescine [periplasm]. Agmatine/putrescine antiporter (periplasm), encoded by k141_645_130.
- H+ [extracellular space] + Raffinose [extracellular space] → H+ [cytosol] + Raffinose [cytosol]. Raffinose transport in via proton symport, no gene assigned.
- L-Rhamnose [extracellular space] ⇌ L-Rhamnose [cytosol]. L-Rhamnose transport (transport mechanism unknown - evidence from biolog data), no gene assigned.
- ATP [cytosol] + H2O [cytosol] + L-Rhamnose [extracellular space] → ADP [cytosol] + H+ [cytosol] + Phosphate [cytosol] + L-Rhamnose [cytosol]. L-rhamnose transport (ATP-dependent), encoded by k141_2_14 and k141_645_253 and k141_645_255 and k141_794_24.
- Phosphoenolpyruvate [cytosol] + Salicin [extracellular space] → Pyruvate [cytosol] + Salicin 6-phosphate [cytosol]. Salicin transport via PEP:Pyr PTS, encoded by k141_185_90 or (k141_185_90 and k141_613_176).
- ATP [cytosol] + H2O [cytosol] + Serine-glutamine-glycine tripeptide [extracellular space] → ADP [cytosol] + H+ [cytosol] + Phosphate [cytosol] + Serine-glutamine-glycine tripeptide [cytosol]. Tripeptide transport, encoded by k141_645_40 or (k141_645_250 and k141_645_252 and k141_645_253 and k141_645_254 and k141_645_255).
- ATP [cytosol] + H2O [cytosol] + L-Serine [periplasm] → ADP [cytosol] + H+ [cytosol] + Phosphate [cytosol] + L-Serine [cytosol]. L-serine transport via ABC system (periplasm), encoded by k141_834_73.
- H+ [extracellular space] + L-Serine [extracellular space] → H+ [cytosol] + L-Serine [cytosol]. L serine reversible transport via proton symport, encoded by k141_1016_79 or k141_645_111 or k141_645_130 or k141_681_228.
- ATP [cytosol] + H2O [cytosol] + Iron bound extracellular staphyloferrin B [extracellular space] → ADP [cytosol] + Fe2+ [cytosol] + H+ [cytosol] + Phosphate [cytosol] + Staphyloferrin B [cytosol]. Siderophore Mediated Iron Acquisition: Staphyloferrin A transport via ABC, encoded by k141_681_104 and k141_794_134 and k141_794_137.
- Staphyloferrin B [cytosol] → Staphyloferrin B [extracellular space]. STFRNBt, no gene assigned.
- ATP [cytosol] + H2O [cytosol] + Iron bound extracellular staphyloferrin A [extracellular space] → ADP [cytosol] + Fe2+ [cytosol] + H+ [cytosol] + Phosphate [cytosol] + Staphyloferrin A [cytosol]. Siderophore Mediated Iron Acquisition: Staphyloferrin B transport via ABC, encoded by k141_645_295 and k141_681_104 and k141_794_137.
- ATP [cytosol] + H2O [cytosol] + Staphyloferrin A [cytosol] → ADP [cytosol] + H+ [cytosol] + Phosphate [cytosol] + Staphyloferrin A [extracellular space]. Siderophore Mediated Iron Acquisition: Staphyloferrin A export, encoded by k141_681_104 and k141_794_134 and k141_794_137.
- H+ [extracellular space] + Sulfate [extracellular space] → H+ [cytosol] + Sulfate [cytosol]. Sulfate transport in via proton symport, encoded by k141_681_64.
- ATP [cytosol] + H2O [cytosol] + Spermidine [extracellular space] → ADP [cytosol] + H+ [cytosol] + Phosphate [cytosol] + Spermidine [cytosol]. Spermidine transport via ABC system (EC 3.6.3.31), encoded by k141_2_161 or k141_2_163 or (k141_2_160 and k141_2_161 and k141_2_163) or (k141_2_161 and k141_2_162 and k141_2_163) or (k141_2_160 and k141_2_161 and k141_2_162 and k141_2_163).
- ATP [cytosol] + H2O [cytosol] + Sucrose [periplasm] → ADP [cytosol] + H+ [cytosol] + Phosphate [cytosol] + Sucrose [cytosol]. Sucrose ABC transporter (periplasm), encoded by k141_834_107.
- Phosphoenolpyruvate [cytosol] + Sucrose [extracellular space] → Pyruvate [cytosol] + Sucrose 6-phosphate [cytosol]. Sucrose transport via PEP:Pyr PTS, encoded by k141_185_90 or k141_927_26 or (k141_185_90 and k141_85_24) or (k141_185_90 and k141_927_26).
- ATP [cytosol] + H2O [cytosol] + Sulfate [extracellular space] → ADP [cytosol] + H+ [cytosol] + Phosphate [cytosol] + Sulfate [cytosol]. Sulfate transport via ABC system (EC 3.6.3.25), encoded by k141_1016_6 or k141_111_191 or k141_185_87 or k141_47_106 or k141_681_64 or (k141_1016_5 and k141_1016_6) or (k141_1016_5 and k141_47_106) or (k141_111_47 and k141_185_85 and k141_185_86 and k141_185_87) or (k141_111_47 and k141_185_85 and k141_185_86 and k141_185_87 and k141_645_376).
- Sulfur [extracellular space] ⇌ Sulfur [cytosol]. Sulfur diffusion, spontaneous (no gene).
- ATP [cytosol] + H2O [cytosol] + Taurine [extracellular space] → ADP [cytosol] + H+ [cytosol] + Phosphate [cytosol] + Taurine [cytosol]. Taurine transport via ABC system (EC 3.6.3.36), encoded by k141_126_5 or k141_834_12 or k141_834_17.
- H+ [extracellular space] + Thymidine [extracellular space] → H+ [cytosol] + Thymidine [cytosol]. Thymidine transport in via proton symport, encoded by k141_185_96 or k141_47_7.
- H+ [extracellular space] + L-Threonine [extracellular space] → H+ [cytosol] + L-Threonine [cytosol]. L threonine reversible transport via proton symport, encoded by k141_645_111 or k141_681_228.
- ATP [cytosol] + H2O [cytosol] + Trehalose [extracellular space] → ADP [cytosol] + H+ [cytosol] + Phosphate [cytosol] + Trehalose [cytosol]. Trehalose  transport via ABC system, encoded by k141_110_71 and k141_2_161 and k141_834_107.
- Phosphoenolpyruvate [cytosol] + Trehalose [extracellular space] → Pyruvate [cytosol] + Alpha,alpha'-Trehalose 6-phosphate [cytosol]. Trehalose transport via PEP:Pyr PTS (EC 2.7.1.69), encoded by k141_794_169 or (k141_185_90 and k141_613_176) or (k141_185_90 and k141_927_26).
- H+ [extracellular space] + L-Tryptophan [extracellular space] → H+ [cytosol] + L-Tryptophan [cytosol]. L tryptophan reversible transport via proton symport, encoded by k141_645_111 or k141_645_130 or k141_681_228.
- ATP [cytosol] + H2O [cytosol] + Thiosulfate [extracellular space] → ADP [cytosol] + H+ [cytosol] + Phosphate [cytosol] + Thiosulfate [cytosol]. Thiosulfate transport via ABC system (EC 3.6.3.25), encoded by k141_1016_6 or k141_47_106 or (k141_1016_5 and k141_1016_6) or (k141_1016_5 and k141_47_106) or (k141_111_47 and k141_185_85 and k141_185_86 and k141_185_87 and k141_645_376).
- Trithionate [extracellular space] → Trithionate [periplasm]. Trithionate transport, no gene assigned.
- H+ [extracellular space] + Tetracycline [cytosol] → H+ [cytosol] + Tetracycline [extracellular space]. Tetracyline/H+ Antiport, encoded by k141_645_41.
- H+ [extracellular space] + L-Tyrosine [extracellular space] → H+ [cytosol] + L-Tyrosine [cytosol]. L tyrosine reversible transport via proton symport, encoded by k141_645_111 or k141_645_130 or k141_681_228.
- H+ [extracellular space] + Urate [extracellular space] → H+ [cytosol] + Urate [cytosol]. Urate permease, encoded by k141_794_46.
- H+ [extracellular space] + Uracil [extracellular space] → H+ [cytosol] + Uracil [cytosol]. Uracil transport in via proton symport, encoded by k141_645_152 or k141_794_46.
- ATP [cytosol] + H2O [cytosol] + L-Valine [extracellular space] → ADP [cytosol] + H+ [cytosol] + Phosphate [cytosol] + L-Valine [cytosol]. L-valine transport via ABC system, encoded by k141_1016_87 or k141_47_170 or k141_681_345 or k141_794_76 or k141_811_41 or k141_834_73.
- H+ [extracellular space] + L-Valine [extracellular space] → H+ [cytosol] + L-Valine [cytosol]. L valine reversible transport via proton symport, encoded by k141_414_47 or k141_681_228.
- H+ [extracellular space] + Xanthine [extracellular space] → H+ [cytosol] + Xanthine [cytosol]. Xanthine transport in via proton symport, encoded by k141_645_152 or k141_794_46.
- ATP [cytosol] + H2O [cytosol] + Xylotriose [extracellular space] → ADP [cytosol] + H+ [cytosol] + Phosphate [cytosol] + Xylotriose [cytosol]. Xylotriose ABC transport, encoded by k141_645_245 and k141_645_251.
- ATP [cytosol] + H2O [cytosol] + Xylan (4 backbone units, 1 glcur side chain) [extracellular space] → ADP [cytosol] + H+ [cytosol] + Phosphate [cytosol] + Xylan (4 backbone units, 1 glcur side chain) [cytosol]. Oligo-xylan ABC transport, encoded by (k141_645_245 and k141_645_251) or (k141_645_253 and k141_645_254 and k141_794_23 and k141_794_27).
- ATP [cytosol] + H2O [cytosol] + Xylobiose [extracellular space] → ADP [cytosol] + H+ [cytosol] + Phosphate [cytosol] + Xylobiose [cytosol]. Xylobiose ABC transport, encoded by k141_645_245 and k141_645_251.
- ATP [cytosol] + H2O [cytosol] + D-Xylose [extracellular space] → ADP [cytosol] + H+ [cytosol] + Phosphate [cytosol] + D-Xylose [cytosol]. D-xylose transport via ABC system, encoded by (k141_414_21 and k141_414_22) or (k141_645_245 and k141_645_251) or (k141_645_253 and k141_645_254 and k141_794_23 and k141_794_27).
- H+ [extracellular space] + D-Xylose [extracellular space] → H+ [cytosol] + D-Xylose [cytosol]. D-xylose transport in via proton symport, encoded by k141_111_42 or k141_2_67.
- Folate [extracellular space] → Folate [cytosol]. Facilitated diffusion, no gene assigned.
- R Acetoin [extracellular space] + ATP [cytosol] + H2O [cytosol] → R Acetoin [cytosol] + ADP [cytosol] + H+ [cytosol] + Phosphate [cytosol]. Acetoin transport via ABC system, encoded by k141_681_191 or (k141_134_2 and k141_681_191).
- R Acetoin [cytosol] + ATP [cytosol] + H2O [cytosol] → R Acetoin [extracellular space] + ADP [cytosol] + H+ [cytosol] + Phosphate [cytosol]. Acetoin efflux  via ABC system, encoded by k141_134_2 and k141_681_191.
- L-Arginine [extracellular space] + L Ornithine [cytosol] ⇌ L-Arginine [cytosol] + L Ornithine [extracellular space]. Arginineornithine antiporter, encoded by k141_789_11 or k141_794_147.
- H+ [extracellular space] + L Ornithine [extracellular space] → H+ [cytosol] + L Ornithine [cytosol]. Ornithine transport in via proton symport, encoded by k141_789_11.
- Cadmium [cytosol] + H+ [extracellular space] + Potassium [extracellular space] → Cadmium [extracellular space] + H+ [cytosol] + Potassium [cytosol]. Cadminum transport out via antiport, encoded by k141_85_30.
- Potassium [extracellular space] ⇌ Potassium [cytosol]. Potassium transport via uniport (facilitated diffusion), encoded by k141_54_35.
- Potassium [cytosol] + Sodium [extracellular space] → Potassium [extracellular space] + Sodium [cytosol]. NAKtr, encoded by k141_613_131.
- ATP [cytosol] + H2O [cytosol] + Potassium [extracellular space] → ADP [cytosol] + H+ [cytosol] + Potassium [cytosol] + Phosphate [cytosol]. Potassium ABC transporter (EC 3.6.3.10, 3.6.3.12), encoded by k141_789_46 or k141_789_47 or (k141_789_46 and k141_789_47) or (k141_789_45 and k141_789_46 and k141_789_47).
- Potassium [cytosol] + Ammonium [extracellular space] → Potassium [extracellular space] + Ammonium [cytosol]. Ammonium transport out via K+ antiport, encoded by k141_110_127.
- H+ [extracellular space] + Potassium [extracellular space] + Zinc [cytosol] → H+ [cytosol] + Potassium [cytosol] + Zinc [extracellular space]. Zinc transport out via antiport, encoded by k141_85_30.
- Citrate [extracellular space] + H+ [extracellular space] + Zinc [extracellular space] → Citrate [cytosol] + H+ [cytosol] + Zinc [cytosol]. Citrate transport in via Zn complex, encoded by k141_47_12.
- ATP [cytosol] + H2O [cytosol] + Zinc [extracellular space] → ADP [cytosol] + H+ [cytosol] + Phosphate [cytosol] + Zinc [cytosol]. Zinc transport via ABC system (EC 3.6.3.5), encoded by k141_1099_43 or k141_681_39 or (k141_274_68 and k141_681_39) or (k141_490_6 and k141_681_119) or (k141_681_118 and k141_681_119) or (k141_681_119 and k141_681_40) or (k141_681_38 and k141_681_39) or (k141_794_120 and k141_794_121 and k141_794_122 and k141_794_123 and k141_794_124).
- ATP [cytosol] + Choline [extracellular space] + H2O [cytosol] → ADP [cytosol] + Choline [cytosol] + H+ [cytosol] + Phosphate [cytosol]. Choline transport via ABC system, encoded by k141_811_17 or (k141_645_189 and k141_811_17) or (k141_811_16 and k141_811_17).
- ATP [cytosol] + Choline [cytosol] + H2O [cytosol] → ADP [cytosol] + Choline [extracellular space] + H+ [cytosol] + Phosphate [cytosol]. T00114b, encoded by k141_811_16 and k141_811_17.
- Citrate [extracellular space] + H+ [extracellular space] + Magnesium [extracellular space] → Citrate [cytosol] + H+ [cytosol] + Magnesium [cytosol]. Citrate transport in via Mg complex, encoded by k141_47_12.
- Magnesium [cytosol] ⇌ Magnesium [extracellular space]. Magnesium transport in/out via permease (no H+), encoded by k141_299_131 or k141_299_21 or k141_645_145 or k141_645_362 or k141_794_157.
- H+ [extracellular space] + Isocitrate [extracellular space] + Magnesium [extracellular space] → H+ [cytosol] + Isocitrate [cytosol] + Magnesium [cytosol]. Isocitrate transport in via Mg complex, encoded by k141_47_12.
- Citrate [extracellular space] + H+ [extracellular space] + Manganese [extracellular space] → Citrate [cytosol] + H+ [cytosol] + Manganese [cytosol]. Citrate transport in via Mn complex, encoded by k141_47_12.
- ATP [cytosol] + H2O [cytosol] + Manganese [cytosol] → ADP [cytosol] + H+ [cytosol] + Manganese [extracellular space] + Phosphate [cytosol]. T0034b (EC 3.6.3.35), encoded by k141_681_40.
- ATP [cytosol] + H2O [cytosol] + Manganese [extracellular space] → ADP [cytosol] + H+ [cytosol] + Manganese [cytosol] + Phosphate [cytosol]. Manganese transport via ABC system (EC 3.6.3.35), encoded by k141_2_172 or (k141_490_6 and k141_681_119) or (k141_681_119 and k141_681_120) or (k141_681_118 and k141_681_121 and k141_681_39) or (k141_681_118 and k141_681_121 and k141_811_112).
- Citrate [extracellular space] + H+ [extracellular space] + Nickel [extracellular space] → Citrate [cytosol] + H+ [cytosol] + Nickel [cytosol]. Citrate transport in via Ni complex, encoded by k141_47_12.
- Nickel [cytosol] ⇌ Nickel [extracellular space]. Nickel transport in/out via permease(noH+), encoded by k141_645_362.
- ATP [cytosol] + H2O [cytosol] + Nickel [extracellular space] → ADP [cytosol] + H+ [cytosol] + Nickel [cytosol] + Phosphate [cytosol]. Nickel transport via ABC system (EC 3.6.3.24), encoded by k141_47_170 or k141_794_122 or (k141_2_11 and k141_645_250 and k141_794_120 and k141_794_122 and k141_794_26) or (k141_794_120 and k141_794_121 and k141_794_122 and k141_794_123 and k141_794_124).
- Citrate [extracellular space] + Co2+ [extracellular space] + H+ [extracellular space] → Citrate [cytosol] + Co2+ [cytosol] + H+ [cytosol]. Citrate transport in via Co complex, encoded by k141_47_12.
- Co2+ [cytosol] ⇌ Co2+ [extracellular space]. Cobalt (Co+2) transport via diffusion (extracellular to cytoplasm), encoded by k141_299_131 or k141_645_362.
- ATP [cytosol] + Co2+ [extracellular space] + H2O [cytosol] → ADP [cytosol] + Co2+ [cytosol] + H+ [cytosol] + Phosphate [cytosol]. Cobalt transport via ABC system, encoded by k141_681_119 or k141_789_84 or (k141_645_310 and k141_789_41) or (k141_794_120 and k141_794_121 and k141_794_122 and k141_794_123 and k141_794_124).
- ATP [cytosol] + Copper [extracellular space] + H2O [cytosol] → ADP [cytosol] + Copper [cytosol] + H+ [cytosol] + Phosphate [cytosol]. Copper transport via ABC system (EC 3.6.3.4), encoded by k141_613_126.
- ATP [cytosol] + Copper [cytosol] + H2O [cytosol] → ADP [cytosol] + Copper [extracellular space] + H+ [cytosol] + Phosphate [cytosol]. Copper export via ATPase (EC 3.6.3.4), encoded by k141_613_126.
- L-Lactate [extracellular space] ⇌ L-Lactate [cytosol]. LACLt2, encoded by k141_299_150.
- H+ [extracellular space] + L-Lactate [cytosol] → H+ [cytosol] + L-Lactate [extracellular space]. L LACt3, encoded by k141_645_209.
- 2 H+ [extracellular space] + L-Lactate [cytosol] + L-Malate [extracellular space] + Sodium [cytosol] → 2 H+ [cytosol] + L-Lactate [extracellular space] + L-Malate [cytosol] + Sodium [extracellular space]. Malate HNa lactate antiporter, encoded by k141_789_106.
- ATP [cytosol] + H2O [cytosol] + Molybdate [extracellular space] → ADP [cytosol] + H+ [cytosol] + Molybdate [cytosol] + Phosphate [cytosol]. Molybdate transport via ABC system (EC 3.6.3.29), encoded by k141_1016_5 or k141_1016_6 or k141_47_106 or (k141_1016_4 and k141_1016_5) or (k141_1016_5 and k141_1016_6) or (k141_1016_5 and k141_185_84) or (k141_1016_5 and k141_47_106) or (k141_1016_6 and k141_645_188) or (k141_1016_4 and k141_1016_5 and k141_1016_6) or (k141_1016_4 and k141_1016_5 and k141_1040_11).
- ATP [cytosol] + H2O [cytosol] + Molybdate [cytosol] → ADP [cytosol] + H+ [cytosol] + Molybdate [extracellular space] + Phosphate [cytosol]. T06232b (EC 3.6.3.29), encoded by k141_1016_5.
- H+ [extracellular space] + Nitrite [extracellular space] → H+ [cytosol] + Nitrite [cytosol]. Nitrite transport in via proton symport, reversible, encoded by k141_1016_113.
- H+ [extracellular space] + Nitrite [cytosol] → H+ [cytosol] + Nitrite [extracellular space]. Nitrite transport out via proton antiport, encoded by k141_1016_113.
- ATP [cytosol] + H2O [cytosol] + D-Ribose [extracellular space] → ADP [cytosol] + H+ [cytosol] + Phosphate [cytosol] + D-Ribose [cytosol]. D-ribose transport via ABC system (EC 3.6.3.17), encoded by k141_414_22 or k141_834_107 or (k141_414_21 and k141_414_22) or (k141_834_105 and k141_834_106) or (k141_110_71 and k141_2_161 and k141_834_107) or (k141_414_21 and k141_414_22 and k141_414_23) or (k141_414_20 and k141_414_21 and k141_414_22 and k141_414_23).
- ATP [cytosol] + H2O [cytosol] + D-Ribose [cytosol] → ADP [cytosol] + H+ [cytosol] + Phosphate [cytosol] + D-Ribose [extracellular space]. D ribose transport out via ABC system, encoded by k141_414_20 and k141_414_21 and k141_414_22 and k141_414_23.